ubiquinol-8 biosynthesis (eukaryotic) in an organism or community that the file does not name
Subsystem of iHol (Cecilio8422/iHol_GSMM), a genome-scale metabolic model of an organism or community that the file does not name. It holds 9 reactions and 2 genes.

reaction | equation | compartment | EC | gene rule | PMID
CHORPYRLY-RXN | chorismate -> 4-Hydroxybenzoate + pyruvate | cytosol | 4.1.3.40 | - | -
4OHBENZOATE-OCTAPRENYLTRANSFER-RXN | 4-Hydroxybenzoate + all-trans-octaprenyl diphosphate -> 3-octaprenyl-4-hydroxybenzoate + diphosphate | cytosol | 2.5.1.39 | Rhimi1_1_196204 | -
RXN-9277 | 3-octaprenyl-4-hydroxybenzoate + oxygen + 2 H+ -> 3-octaprenyl-4,5-dihydroxybenzoate + H2O | cytosol | - | - | -
RXN-9280 | 3-octaprenyl-4,5-dihydroxybenzoate + S-adenosyl-L-methionine -> S-adenosyl-L-homocysteine + 3-octaprenyl-4-hydroxy-5-methoxybenzoate + H+ | cytosol | 2.1.1.114 | Rhimi1_1_291549 | -
RXN-9283 | 3-octaprenyl-4-hydroxy-5-methoxybenzoate + H+ -> 2-octaprenyl-6-methoxyphenol + CO2 | cytosol | - | - | -
2-OCTAPRENYL-6-METHOXYPHENOL-HYDROX-RXN | 2-octaprenyl-6-methoxyphenol + oxygen + 4 H+ -> 2-octaprenyl-6-methoxy-1,4-benzoquinol + H2O | cytosol | 1.14.14.- | - | -
2-OCTAPRENYL-METHOXY-BENZOQ-METH-RXN | 2-octaprenyl-6-methoxy-1,4-benzoquinol + S-adenosyl-L-methionine -> S-adenosyl-L-homocysteine + 2-octaprenyl-3-methyl-6-methoxy-1,4-benzoquinol + H+ | cytosol | 2.1.1.- | - | -
OCTAPRENYL-METHYL-METHOXY-BENZOQ-OH-RXN | 2-octaprenyl-3-methyl-6-methoxy-1,4-benzoquinol + oxygen + H+ -> 3-demethylubiquinol-8 + H2O | cytosol | - | - | -
DHHB-METHYLTRANSFER-RXN | 3-demethylubiquinol-8 + S-adenosyl-L-methionine -> S-adenosyl-L-homocysteine + ubiquinol-8 + 2 H+ | cytosol | 2.1.1.- | - | -

Genes: Rhimi1_1_291549, Rhimi1_1_196204